One subsystem of Clostridium difficile R20291 (csbl/Jenior_CdifficileGENRE_2021), a genome-scale metabolic model of Clostridioides difficile R20291: 9 reactions and 11 genes.
The model file names no subsystems; reactions are grouped by the subsystem or pathway that their identifiers have in BiGG, VMH, KEGG or MetaCyc, so a group may be only a fragment of its pathway.

1. (R)-Acetoin racemase, EC 5.1.2.4
   ACTN <-> (S)-Acetoin  (cytosol)
   Genes: 645463.3.peg.2356 or 645463.3.peg.2621 or 645463.3.peg.3114

2. 4-Hydroxybutanoate:NAD+ oxidoreductase, EC 1.1.1.61, 1.2.1.16
   NAD + 4-Hydroxybutanoate <-> NADH + H+ + 4-Oxobutanoate  (cytosol)
   Genes: 645463.3.peg.2375

3. Succinate semialdehyde dehydrogenase, EC 1.2.1.76
   NADPH + H+ + Succinyl-CoA <-> NADP + CoA + 4-Oxobutanoate  (cytosol)
   Genes: 645463.3.peg.2379

4. Acetoacetate:CoA ligase (AMP-forming), EC 6.2.1.16
   ATP + CoA + Acetoacetate -> PPi + AMP + H+ + Acetoacetyl-CoA  (cytosol)
   Genes: 645463.3.peg.2969

5. acetyl-CoA: 4-hydroxybutanoate CoA transferase, EC 2.8.3.-
   Acetyl-CoA + 4-Hydroxybutanoate <-> Acetate + 4-Hydroxybutyryl-CoA  (cytosol)
   Genes: 645463.3.peg.2376

6. 4-hydroxybutanoyl-CoA hydro-lyase, EC 4.2.1.120
   4-Hydroxybutyryl-CoA <-> H2O + 3-Butenoyl-CoA  (cytosol)
   Genes: 645463.3.peg.2378

7. Vinylacetyl-CoA delta3-delta2-isomerase, EC 5.3.3.3
   3-Butenoyl-CoA <-> Crotonyl-CoA  (cytosol)
   Genes: 645463.3.peg.2378

8. Phosphate butyrltransferase, EC 2.3.1.19
   Phosphate + Butyryl-CoA <-> CoA + Butanoylphosphate  (cytosol)
   Genes: 645463.3.peg.125

9. ATP:butanoate 1-phosphotransferase, EC 2.7.2.7
   ADP + Butanoylphosphate -> ATP + Butyrate  (cytosol)
   Genes: 645463.3.peg.126 or 645463.3.peg.2416

Genes: 645463.3.peg.2378, 645463.3.peg.2356, 645463.3.peg.2621, 645463.3.peg.3114, 645463.3.peg.2375, 645463.3.peg.2969, 645463.3.peg.2376, 645463.3.peg.126, 645463.3.peg.2416, 645463.3.peg.2379, 645463.3.peg.125

Subsystem: Butanoate metabolism